D-phenylglycine degradation in an organism or community that the file does not name
Subsystem of Pelethenecus_faecipullorum_corn_gapFilled_adapted (ParkinsonLab/Chicken_microbiome), a genome-scale metabolic model of an organism or community that the file does not name. It holds 6 reactions and 1 gene.

reaction | equation | compartment | EC | gene rule | PMID
rxn00957_c0: 4-hydroxybenzaldehyde:NAD+ oxidoreductase | H2O + NAD + p-Hydroxybenzaldehyde <=> 2 H+ + NADH + 4-Hydroxybenzoate | cytosol | 1.2.1.28 | k141_62_6339_7631 | -
rxn01032_c0: Benzaldehyde:NAD+ oxidoreductase | H2O + NAD + Benzaldehyde <=> 2 H+ + NADH + Benzoate | cytosol | 1.2.1.28 | k141_62_6339_7631 | -
rxn03601_c0: p-Methylbenzaldehyde:NADP+ oxidoreductase | H2O + NADP + p-Tolualdehyde <=> 2 H+ + NADPH + Toluate | cytosol | 1.2.1.7 | k141_62_6339_7631 | -
rxn03934_c0: rxn03934 | H2O + NADP + o-Tolualdehyde <=> 2 H+ + NADPH + o-Toluate | cytosol | 1.2.1.7 | k141_62_6339_7631 | -
rxn03935_c0: rxn03935 | H2O + NADP + m-Tolualdehyde <=> 2 H+ + NADPH + m-toluate | cytosol | 1.2.1.7 | k141_62_6339_7631 | -
rxn07482_c0: 3-hydroxybenzaldehyde:NAD+ oxidoreductase | H2O + NAD + 3-Hydroxybenzaldehyde <=> 2 H+ + NADH + 3-Hydroxybenzoate | cytosol | 1.2.1.28 | k141_62_6339_7631 | -